EMBL GEMs Variovorax paradoxus 110B: Lysine metabolism
Organism: Variovorax paradoxus 110B
17 reactions and 11 genes.
The model file names no subsystems; reactions are grouped by the subsystem or pathway that their identifiers have in BiGG, VMH, KEGG or MetaCyc, so a group may be only a fragment of its pathway.

1. Lysine oxygenase, EC 1.13.12.2
   L-Lysine + O2 => CO2 + H+ + H2O + 5-Aminopentanamide  (cytosol)

2. APENTAMAH, EC 3.5.1.30
   H2O + 5-Aminopentanamide => 5-Aminopentanoate + Ammonia  (cytosol)

3. 5-aminopentanoate:2-oxoglutarate aminotransferase, EC 2.6.1.48
   2-Oxoglutarate + 5-Aminopentanoate <=> L-Glutamate + 5-Oxopentanoate  (cytosol)
   Genes: WP_020723451.1 or WP_080647868.1

4. 2 aminoadipate transaminase, EC 2.6.1.39
   L-Glutamate + 2 Oxoadipate <=> 2-Oxoglutarate + L 2 Aminoadipate  (cytosol)

5. D Lysine2 oxoglutarate aminotransferase
   2-Oxoglutarate + D-Lysine <=> D-Glutamate + 6-Amino-2-oxohexanoate  (cytosol)
   Genes: WP_026346460.1

6. PPD2CSPp spontaneous cyclization reaction
   6-Amino-2-oxohexanoate <=> H2O + Delta1-Piperideine-2-carboxylate  (cytosol)

7. L PipecolateNADP 2 oxidoreductase, EC 1.5.1.21
   H+ + NADPH + Delta1-Piperideine-2-carboxylate => NADP+ + L-Pipecolate  (cytosol)
   Genes: WP_019656867.1

8. L Pipecolateoxygen 1 6 oxidoreductase, EC 1.5.3.7
   O2 + L-Pipecolate => H+ + Hydrogen peroxide + 2,3,4,5-Tetrahydropyridine-2-carboxylate  (cytosol)
   Genes: WP_019655119.1

9. AAPSAS, EC 1.2.1.31, 1.4.1.18
   H+ + H2O + 2,3,4,5-Tetrahydropyridine-2-carboxylate <=> L 2 Aminoadipate 6 semialdehyde  (cytosol)

10. L-aminoadipate-semialdehyde dehydrogenase (NADH), EC 1.2.1.31
   H2O + NAD+ + L 2 Aminoadipate 6 semialdehyde => 2 H+ + NADH + L 2 Aminoadipate  (cytosol)
   Genes: WP_019655443.1

11. D Lysinepyruvate aminotransferase
   Pyruvate + D-Lysine <=> D-Alanine + 6-Amino-2-oxohexanoate  (cytosol)
   Genes: WP_026346460.1

12. Glutarate-semialdehyde:NAD+ oxidoreductase, EC 1.2.1.20
   H2O + NAD+ + 5-Oxopentanoate => 2 H+ + NADH + Glutarate  (cytosol)
   Genes: WP_019655329.1

13. Glutaryl-CoA synthetase, EC 6.2.1.6
   ATP + CoA + Glutarate => ADP + Phosphate + Glutaryl-CoA  (cytosol)
   Genes: WP_019657303.1

14. Glutaryl-CoA dehydrogenase (citosol), EC 1.3.99.7
   FAD + H+ + Glutaryl-CoA => Crotonoyl-CoA + CO2 + FADH2  (cytosol)
   Genes: WP_019653526.1

15. Lysine racemase, EC 5.1.1.9
   L-Lysine <=> D-Lysine  (cytosol)

16. 2 Oxoadipatelipoamde 2 oxidoreductase decarboxylating and acceptor succinylating, EC 1.2.4.2
   H+ + 2 Oxoadipate + Lipoamide => CO2 + S-Glutaryldihydrolipoamide  (cytosol)
   Genes: odhB [WP_019653133_1]

17. Glutaryl CoAdihydrolipoamide S succinyltransferase, EC 2.3.1.61
   CoA + S-Glutaryldihydrolipoamide => Dihydrolipoamide + Glutaryl-CoA  (cytosol)
   Genes: FHY06_RS00765 [WP_019653134_1]

Genes: WP_019656867.1, WP_019655443.1, WP_020723451.1, WP_080647868.1, WP_026346460.1, WP_019657303.1, FHY06_RS00765, WP_019653526.1, WP_019655119.1, odhB, WP_019655329.1